Salmonella enterica subsp. enterica serovar Typhimurium str. LT2 (cnapy-org/metabolic-pathway-maps): Glyoxylate Metabolism
Organism: Salmonella enterica subsp. enterica serovar Typhimurium str. LT2
4 reactions and 7 genes.

reaction | equation | compartment | EC | gene rule | PMID
Glyoxalate carboligase | 2 Glyoxylate + H+ => 2-Hydroxy-3-oxopropanoate + CO2 | cytosol | 4.1.1.47 | gcl [STM0517] | -
Glycerate kinase | ATP + (R)-Glycerate => 3-Phospho-D-glycerate + ADP + H+ | cytosol | 2.7.1.31 | garK [STM3247] or STM2959 or STM2492 or glxK [STM0525] | -
Glycolate dehydrogenase (NAD) | Glyoxylate + H+ + NADH => Glycolate + NAD+ | cytosol | 1.1.1.26, 1.1.1.29, 1.1.1.79 | yiaE [STM3646] or ycdW [STM1135] | -
Glycolate dehydrogenase (NADP) | Glyoxylate + H+ + NADPH => Glycolate + NADP+ | cytosol | 1.1.1.79 | yiaE [STM3646] or ycdW [STM1135] | -